Metabolic pathways - Gluconobacter oxydans H24 (part 6 of 6)
KEGG pathway goh01100
Organism: Gluconobacter oxydans H24 (Prokaryotes > Bacteria > Alphaproteobacteria > Gluconobacter)
The steps and any description are KEGG's general ones. This genome's genes are matched to them by orthology.

## Further reactions
  Propanoate <=> Propanoyl phosphate. ATP + Propanoate <=> ADP + Propanoyl phosphate (R01353, EC 2.7.2.1). Catalysed by acetate kinase: B932_3032.
  D-Tagatose 6-phosphate <=> D-Fructose 6-phosphate (R11623, EC 5.1.3.40). Catalysed by D-tagatose 6-phosphate 4-epimerase: B932_0821.
  myo-Inositol 4-phosphate <=> myo-Inositol. myo-Inositol 4-phosphate + H2O <=> myo-Inositol + Orthophosphate (R01186, EC 3.1.3.25). Catalysed by myo-inositol-1(or 4)-monophosphatase: B932_2157, B932_3474.
  4-Aminobutyraldehyde <=> 4-Aminobutanoate. 4-Aminobutyraldehyde + NADP+ + H2O <=> 4-Aminobutanoate + NADPH + H+ (R01986, EC 1.2.1.3). Catalysed by aldehyde dehydrogenase (NAD+): B932_1839.
  4-Aminobutyraldehyde <=> 4-Aminobutanoate. 4-Aminobutyraldehyde + NAD+ + H2O <=> 4-Aminobutanoate + NADH + H+ (R02549, EC 1.2.1.3). Catalysed by aldehyde dehydrogenase (NAD+): B932_1839.
  3,4-Dihydroxymandelaldehyde <=> 3,4-Dihydroxyphenylethyleneglycol. 3,4-Dihydroxyphenylethyleneglycol + NAD+ <=> 3,4-Dihydroxymandelaldehyde + NADH + H+ (R04880, EC 1.1.1.1). Catalysed by S-(hydroxymethyl)glutathione dehydrogenase / alcohol dehydrogenase: B932_3501, B932_3575; alcohol dehydrogenase, propanol-preferring: B932_2071, B932_2072.
  Creatinine <=> Creatine. Creatinine + H2O <=> Creatine (R01884, EC 3.5.2.10). Catalysed by creatinine amidohydrolase: B932_1253, B932_2832.
  Creatinine <=> N-Methylhydantoin. Creatinine + H2O <=> N-Methylhydantoin + Ammonia (R02922, EC 3.5.4.21). Catalysed by cytosine/creatinine deaminase: B932_2837.
  L-Glutamate 5-semialdehyde <=> L-Glutamate. L-Glutamate 5-semialdehyde + NAD+ + H2O <=> L-Glutamate + NADH + H+ (R00245, EC 1.2.1.88). Catalysed by RHH-type transcriptional regulator, proline utilization regulon repressor / proline dehydrogenase / delta 1-pyrroline-5-carboxylate dehydrogenase: B932_0776, B932_1356.
  3'-Phosphoadenylyl sulfate <=> Adenylyl sulfate. 3'-Phosphoadenylyl sulfate + H2O <=> Adenylyl sulfate + Orthophosphate (R00508, EC 3.1.3.7). Catalysed by 3'(2'), 5'-bisphosphate nucleotidase: B932_2092.
  Galactitol <=> D-Tagatose. Galactitol + NAD+ <=> D-Tagatose + NADH + H+ (R02928, EC 1.1.1.16). Catalysed by galactitol 2-dehydrogenase / sorbitol dehydrogenase: B932_2850.
  sn-Glycerol 3-phosphate <=> Glycerone phosphate. sn-Glycerol 3-phosphate + NAD+ <=> Glycerone phosphate + NADH + H+ (R00842, EC 1.1.1.94). Catalysed by glycerol-3-phosphate dehydrogenase (NAD(P)+): B932_0109.
  sn-Glycerol 3-phosphate <=> Glycerone phosphate. sn-Glycerol 3-phosphate + NADP+ <=> Glycerone phosphate + NADPH + H+ (R00844, EC 1.1.1.94). Catalysed by glycerol-3-phosphate dehydrogenase (NAD(P)+): B932_0109.
  sn-Glycerol 3-phosphate <=> Glycerol. ATP + Glycerol <=> ADP + sn-Glycerol 3-phosphate (R00847, EC 2.7.1.30). Catalysed by glycerol kinase: B932_3427.
  sn-Glycerol 3-phosphate <=> Glycerone phosphate. sn-Glycerol 3-phosphate + FAD <=> Glycerone phosphate + FADH2 (R00848, EC 1.1.5.3). Catalysed by glycerol-3-phosphate dehydrogenase: B932_3429, B932_3441.
  sn-Glycerol 3-phosphate <=> 1-Acyl-sn-glycerol 3-phosphate. Acyl phosphate + sn-Glycerol 3-phosphate <=> 1-Acyl-sn-glycerol 3-phosphate + Orthophosphate (R12241, EC 2.3.1.275). Catalysed by acyl phosphate:glycerol-3-phosphate acyltransferase: B932_0859.
  N-Acetyl-D-glucosamine 6-phosphate <=> D-Glucosamine 6-phosphate. N-Acetyl-D-glucosamine 6-phosphate + H2O <=> D-Glucosamine 6-phosphate + Acetate (R02059, EC 3.5.1.25). Catalysed by N-acetylglucosamine-6-phosphate deacetylase: B932_0823.
  N-Acetyl-D-glucosamine 6-phosphate <=> N-Acetylmuramic acid 6-phosphate. (R)-Lactate + N-Acetyl-D-glucosamine 6-phosphate <=> N-Acetylmuramic acid 6-phosphate + H2O (R08555, EC 4.2.1.126). Catalysed by N-acetylmuramic acid 6-phosphate etherase: B932_1291.
  cis-4-Hydroxy-D-proline <=> 1-Pyrroline-4-hydroxy-2-carboxylate. cis-4-Hydroxy-D-proline + Oxygen <=> 1-Pyrroline-4-hydroxy-2-carboxylate + Hydrogen peroxide (R04221, EC 1.4.3.3). Catalysed by D-amino-acid oxidase: B932_2943.
  3-(Methylthio)propanoate <=> 1,2-Dihydroxy-5-(methylthio)pent-1-en-3-one. 1,2-Dihydroxy-5-(methylthio)pent-1-en-3-one + Oxygen <=> 3-(Methylthio)propanoate + Formate + CO (R07363, EC 1.13.11.53). Catalysed by 1,2-dihydroxy-3-keto-5-methylthiopentene dioxygenase: B932_0888.
  1-Aminocyclopropane-1-carboxylate <=> 2-Oxobutanoate. 1-Aminocyclopropane-1-carboxylate + H2O <=> 2-Oxobutanoate + Ammonia (R00997, EC 3.5.99.7). Catalysed by 1-aminocyclopropane-1-carboxylate deaminase: B932_0619.
  Phytic acid <=> Inositol 1,2,3,5,6-pentakisphosphate. Phytic acid + H2O <=> Inositol 1,2,3,5,6-pentakisphosphate + Orthophosphate (R03372, EC 3.1.3.26). Catalysed by 4-phytase / acid phosphatase: B932_1054.
  Globotriaosylceramide <=> Globoside. H2O + Globoside <=> N-Acetyl-D-galactosamine + Globotriaosylceramide (R05963, EC 3.2.1.52). Catalysed by hexosaminidase: B932_0612.
  GM3 <=> GM2. GM2 + H2O <=> GM3 + N-Acetyl-D-galactosamine (R06004, EC 3.2.1.52). Catalysed by hexosaminidase: B932_0612.
  Pectate <=> D-Galacturonate. Pectate + H2O <=> D-Galacturonate + Pectate (R01982, EC 3.2.1.15). Catalysed by polygalacturonase: B932_3724.
  Ethanolamine <=> Acetaldehyde. Ethanolamine <=> Acetaldehyde + Ammonia (R00749, EC 4.3.1.7). Catalysed by ethanolamine ammonia-lyase large subunit: B932_2860; ethanolamine ammonia-lyase small subunit: B932_2861.
  CDP-diacylglycerol <=> Phosphatidylglycerophosphate. CDP-diacylglycerol + sn-Glycerol 3-phosphate <=> CMP + Phosphatidylglycerophosphate (R01801, EC 2.7.8.5). Catalysed by CDP-diacylglycerol---glycerol-3-phosphate 3-phosphatidyltransferase: B932_2727.
  Cardiolipin <=> Phosphatidylglycerol. 2 Phosphatidylglycerol <=> Cardiolipin + Glycerol (R07390, EC 2.7.8.-). Catalysed by cardiolipin synthase A/B: B932_2453.
  D-Glucose 6-phosphate <=> D-Glucose. ATP + D-Glucose <=> ADP + D-Glucose 6-phosphate (R00299, EC 2.7.1.2). Catalysed by glucokinase: B932_2550.
  D-Glucose 6-phosphate <=> D-Fructose 6-phosphate (R00771, EC 5.3.1.9). Catalysed by transaldolase / glucose-6-phosphate isomerase: B932_0326.
  D-Ornithine <=> 5-Amino-2-oxopentanoic acid. D-Ornithine + H2O + Oxygen <=> 5-Amino-2-oxopentanoic acid + Ammonia + Hydrogen peroxide (R02457, EC 1.4.3.3). Catalysed by D-amino-acid oxidase: B932_2943.
  Lactosylceramide sulfate <=> Gangliotriaosylceramide-II3 sulfate. Gangliotriaosylceramide-II3 sulfate + H2O <=> Lactosylceramide sulfate + N-Acetyl-D-galactosamine (R12963, EC 3.2.1.52). Catalysed by hexosaminidase: B932_0612.
  Glutathione <=> Cys-Gly. Glutathione + H2O <=> Cys-Gly + L-Glutamate (R00494, EC 3.4.19.13). Catalysed by gamma-glutamyltranspeptidase / glutathione hydrolase: B932_0504, B932_0645, B932_1572, B932_1573.
  Cys-Gly <=> Glycine + L-Cysteine. Cys-Gly + H2O <=> L-Cysteine + Glycine (R00899, EC 3.4.11.1). Catalysed by leucyl aminopeptidase: B932_0061, B932_2094.
  Glutathione <=> (5-L-Glutamyl)-L-amino acid. Glutathione + L-Amino acid <=> Cys-Gly + (5-L-Glutamyl)-L-amino acid (R01262, EC 2.3.2.2). Catalysed by gamma-glutamyltranspeptidase / glutathione hydrolase: B932_0504, B932_0645, B932_1572, B932_1573.
  Glutathione <=> R-S-Glutathione. RX + Glutathione <=> Halide + R-S-Glutathione (R03522, EC 2.5.1.18). Catalysed by glutathione S-transferase: B932_1332, B932_1543, B932_1979, B932_2933, B932_3282, B932_3415, B932_3590.
  R-S-Glutathione <=> R-S-Cysteinylglycine. R-S-Glutathione + H2O <=> R-S-Cysteinylglycine + L-Glutamate (R03916, EC 2.3.2.2). Catalysed by gamma-glutamyltranspeptidase / glutathione hydrolase: B932_0504, B932_0645, B932_1572, B932_1573.
  R-S-Cysteinylglycine <=> S-Substituted L-cysteine. R-S-Cysteinylglycine + H2O <=> S-Substituted L-cysteine + Glycine (R04951, EC 3.4.11.1). Catalysed by leucyl aminopeptidase: B932_0061, B932_2094.
  Glutathione disulfide <=> Glutathione. 2 Glutathione + NADP+ <=> Glutathione disulfide + NADPH + H+ (R00115, EC 1.8.1.7). Catalysed by glutathione reductase (NADPH): B932_0151.
  Glutathione disulfide <=> Glutathione. Hydrogen peroxide + 2 Glutathione <=> Glutathione disulfide + 2 H2O (R00274, EC 1.11.1.9). Catalysed by glutathione peroxidase: B932_0112.
  L-Fucose <=> L-Fucono-1,5-lactone. L-Fucose + NAD+ <=> L-Fucono-1,5-lactone + NADH + H+ (R08926, EC 1.1.1.122). Catalysed by D-threo-aldose 1-dehydrogenase: B932_2844.
  (R)-Malate <=> Pyruvate. (R)-Malate + NAD+ <=> Pyruvate + CO2 + NADH + H+ (R00215, EC 1.1.1.83). Catalysed by tartrate dehydrogenase/decarboxylase / D-malate dehydrogenase: B932_1841.
  4-Hydroxy-2-oxoglutarate <=> Glyoxylate. 4-Hydroxy-2-oxoglutarate <=> Pyruvate + Glyoxylate (R00470, EC 4.1.3.42). Catalysed by 2-dehydro-3-deoxyphosphogluconate aldolase / (4S)-4-hydroxy-2-oxoglutarate aldolase: B932_1948.
  Nitrile <=> Ammonia. Nitrile + 2 H2O <=> Carboxylate + Ammonia (R00540, EC 3.5.5.1). Catalysed by nitrilase: B932_2218, B932_3190, B932_3233, B932_3560.
  L-Asparagine <=> L-Aspartate. ATP + L-Aspartate + L-Glutamine + H2O <=> AMP + Diphosphate + L-Asparagine + L-Glutamate (R00578, EC 6.3.5.4). Catalysed by asparagine synthase (glutamine-hydrolysing): B932_0016.
  ITP <=> IMP. ITP + H2O <=> IMP + Diphosphate (R00720, EC 3.6.1.66). Catalysed by XTP/dITP diphosphohydrolase: B932_0845; nucleoside triphosphate diphosphatase: B932_1700.
  ITP <=> IDP. ATP + IDP <=> ADP + ITP (R00722, EC 2.7.4.6). Catalysed by nucleoside-diphosphate kinase: B932_0051.
  Ethanol <=> Acetaldehyde. Ethanol + NADP+ <=> Acetaldehyde + NADPH + H+ (R00746, EC 1.1.1.2). Catalysed by alcohol dehydrogenase (NADP+): B932_2820.
  Ethanol <=> Acetaldehyde. Ethanol + NAD+ <=> Acetaldehyde + NADH + H+ (R00754, EC 1.1.1.1). Catalysed by S-(hydroxymethyl)glutathione dehydrogenase / alcohol dehydrogenase: B932_3501, B932_3575; alcohol dehydrogenase, propanol-preferring: B932_2071, B932_2072.
  2-(alpha-Hydroxyethyl)thiamine diphosphate <=> Acetaldehyde. Acetaldehyde + Thiamin diphosphate <=> 2-(alpha-Hydroxyethyl)thiamine diphosphate (R00755, EC 4.1.1.1). Catalysed by pyruvate decarboxylase: B932_1857.
  Mannitol <=> D-Fructose. Mannitol + NAD+ <=> D-Fructose + NADH + H+ (R00868, EC 1.1.1.67). Catalysed by mannitol 2-dehydrogenase: B932_1330.
  D-Sorbitol <=> D-Fructose. D-Sorbitol + NAD+ <=> D-Fructose + NADH + H+ (R00875, EC 1.1.1.-). Catalysed by galactitol 2-dehydrogenase / sorbitol dehydrogenase: B932_2850.
  Dolichyl phosphate D-mannose <=> GDP-mannose + Dolichyl phosphate. GDP-mannose + Dolichyl phosphate <=> GDP + Dolichyl phosphate D-mannose (R01009, EC 2.4.1.83). Catalysed by dolichol-phosphate mannosyltransferase: B932_2392.
  D-Ribose <=> D-Ribose 5-phosphate. ATP + D-Ribose <=> ADP + D-Ribose 5-phosphate (R01051, EC 2.7.1.15). Catalysed by ribokinase: B932_3404.
  ADP-ribose <=> D-Ribose 5-phosphate. ADP-ribose + H2O <=> AMP + D-Ribose 5-phosphate (R01054, EC 3.6.1.13, 3.6.1.-). Catalysed by ADP-ribose diphosphatase: B932_1337.
  Acyl-[acyl-carrier protein] <=> trans-2,3-Dehydroacyl-[acyl-carrier protein]. Acyl-[acyl-carrier protein] + NADP+ <=> trans-2,3-Dehydroacyl-[acyl-carrier protein] + NADPH + H+ (R01404, EC 1.3.1.10). Catalysed by enoyl-[acyl-carrier protein] reductase I: B932_3535.
  5-Methylcytosine <=> Thymine. 5-Methylcytosine + H2O <=> Thymine + Ammonia (R01411, EC 3.5.4.1). Catalysed by cytosine/creatinine deaminase: B932_2837.
  D-Xylonolactone <=> D-Xylonate. D-Xylonolactone + H2O <=> D-Xylonate (R02427, EC 3.1.1.110). Catalysed by xylono-1,5-lactonase: B932_0278.
  Cob(I)alamin <=> Cobamide coenzyme. ATP + Cob(I)alamin <=> Triphosphate + Cobamide coenzyme (R01492, EC 2.5.1.17). Catalysed by cob(I)alamin adenosyltransferase: B932_2296; cob(I)alamin adenosyltransferase: B932_2903.
  Pyridoxal <=> Pyridoxine. Pyridoxine + NADP+ <=> Pyridoxal + NADPH + H+ (R01708, EC 1.1.1.65). Catalysed by pyridoxine 4-dehydrogenase: B932_0842.
  Pyridoxal <=> Pyridoxamine. Pyridoxamine + H2O + Oxygen <=> Pyridoxal + Ammonia + Hydrogen peroxide (R01710, EC 1.4.3.5). Catalysed by pyridoxamine 5'-phosphate oxidase: B932_3536.
  Pyridoxal <=> Pyridoxine. Pyridoxine + Oxygen <=> Pyridoxal + Hydrogen peroxide (R01711, EC 1.4.3.5). Catalysed by pyridoxamine 5'-phosphate oxidase: B932_3536.
  (R)-S-Lactoylglutathione <=> (R)-Lactate. (R)-S-Lactoylglutathione + H2O <=> Glutathione + (R)-Lactate (R01736, EC 3.1.2.6). Catalysed by hydroxyacylglutathione hydrolase: B932_0958, B932_2107.
  2-Keto-D-gluconic acid <=> D-Gluconic acid. D-Gluconic acid + NADP+ <=> 2-Keto-D-gluconic acid + NADPH + H+ (R01739, EC 1.1.1.215). Catalysed by 2-ketogluconate reductase: B932_1963.
  2-Keto-D-gluconic acid <=> D-Gluconic acid. D-Gluconic acid + FAD <=> 2-Keto-D-gluconic acid + FADH2 (R01741, EC 1.1.99.3). Catalysed by gluconate 2-dehydrogenase alpha chain: B932_0900; gluconate 2-dehydrogenase gamma chain: B932_0899; gluconate 2-dehydrogenase (acceptor) , cytochrome c subunit: B932_0901.
  O-Acetyl-L-homoserine <=> L-Homoserine. Acetyl-CoA + L-Homoserine <=> CoA + O-Acetyl-L-homoserine (R01776, EC 2.3.1.31). Catalysed by homoserine O-acetyltransferase/O-succinyltransferase: B932_2191.
  Imidazole-4-acetaldehyde <=> Imidazole-4-acetate. Imidazole-4-acetaldehyde + NAD+ + H2O <=> Imidazole-4-acetate + NADH + H+ (R04065, EC 1.2.1.3). Catalysed by aldehyde dehydrogenase (NAD+): B932_1839.
  (S)-Lactaldehyde <=> (S)-Lactate. (S)-Lactaldehyde + NAD+ + H2O <=> (S)-Lactate + NADH + H+ (R01446, EC 1.2.1.22). Catalysed by lactaldehyde dehydrogenase / glycolaldehyde dehydrogenase: B932_0318.
  Nicotinamide D-ribonucleotide <=> NAD+. NAD+ + H2O <=> AMP + Nicotinamide D-ribonucleotide (R00103, EC 3.6.1.9). Catalysed by nucleoside triphosphate diphosphatase: B932_1700.
  Nicotinamide D-ribonucleotide <=> NAD+. ATP + Nicotinamide D-ribonucleotide <=> Diphosphate + NAD+ (R00137, EC 2.7.7.18). Catalysed by nicotinate-nucleotide adenylyltransferase: B932_0963.
  Nicotinamide D-ribonucleotide <=> Nicotinate D-ribonucleotide. Nicotinamide D-ribonucleotide + H2O <=> Nicotinate D-ribonucleotide + Ammonia (R02322, EC 3.5.1.42). Catalysed by nicotinamide-nucleotide amidase: B932_2702.
  Deoxycytidine <=> Deoxyuridine. Deoxycytidine + H2O <=> Deoxyuridine + Ammonia (R02485, EC 3.5.4.5). Catalysed by cytidine deaminase: B932_0036.
  Deoxyuridine <=> dUMP. ATP + Deoxyuridine <=> ADP + dUMP (R02099, EC 2.7.1.21). Catalysed by thymidine kinase: B932_2136.
  (R)-Lactaldehyde <=> Methylglyoxal. (R)-Lactaldehyde + NAD+ <=> Methylglyoxal + NADH + H+ (R02527, EC 1.1.1.79). Catalysed by glyoxylate/hydroxypyruvate reductase: B932_1826, B932_3357.
  (R)-S-Lactoylglutathione <=> Methylglyoxal. (R)-S-Lactoylglutathione <=> Glutathione + Methylglyoxal (R02530, EC 4.4.1.5). Catalysed by lactoylglutathione lyase: B932_0247.
  beta-D-Fructose 6-phosphate <=> alpha-D-Glucose 6-phosphate. alpha-D-Glucose 6-phosphate <=> beta-D-Fructose 6-phosphate (R02740, EC 5.3.1.9). Catalysed by transaldolase / glucose-6-phosphate isomerase: B932_0326.
  2-Deoxy-D-ribose 5-phosphate <=> Deoxyribose. 2-Deoxy-D-ribose 5-phosphate + ADP <=> Deoxyribose + ATP (R02750, EC 2.7.1.15). Catalysed by ribokinase: B932_3404.
  3-Oxoacyl-[acyl-carrier protein] <=> (3R)-3-Hydroxyacyl-[acyl-carrier protein]. (3R)-3-Hydroxyacyl-[acyl-carrier protein] + NADP+ <=> 3-Oxoacyl-[acyl-carrier protein] + NADPH + H+ (R02767, EC 1.1.1.100). Catalysed by 3-oxoacyl-[acyl-carrier protein] reductase: B932_1552, B932_1699, B932_2272, B932_3480, B932_3798.
  (3R)-3-Hydroxyacyl-[acyl-carrier protein] <=> trans-2,3-Dehydroacyl-[acyl-carrier protein]. (3R)-3-Hydroxyacyl-[acyl-carrier protein] <=> trans-2,3-Dehydroacyl-[acyl-carrier protein] + H2O (R10208, EC 4.2.1.59). Catalysed by 3-hydroxyacyl-[acyl-carrier-protein] dehydratase: B932_0250.
  UDP-N-acetylmuramoyl-L-alanine <=> UDP-N-acetylmuramoyl-L-alanyl-D-glutamate. ATP + UDP-N-acetylmuramoyl-L-alanine + D-Glutamate <=> ADP + Orthophosphate + UDP-N-acetylmuramoyl-L-alanyl-D-glutamate (R02783, EC 6.3.2.9). Catalysed by UDP-N-acetylmuramoylalanine--D-glutamate ligase: B932_2327.
  UDP-N-acetylmuramoyl-L-alanyl-gamma-D-glutamyl-L-lysine <=> UDPMurNAc(oyl-L-Ala-D-gamma-Glu-L-Lys-D-Ala-D-Ala). ATP + UDP-N-acetylmuramoyl-L-alanyl-gamma-D-glutamyl-L-lysine + D-Alanyl-D-alanine <=> ADP + Orthophosphate + UDPMurNAc(oyl-L-Ala-D-gamma-Glu-L-Lys-D-Ala-D-Ala) (R04573, EC 6.3.2.10). Catalysed by UDP-N-acetylmuramoyl-tripeptide--D-alanyl-D-alanine ligase: B932_2329.
  UDPMurNAc(oyl-L-Ala-D-gamma-Glu-L-Lys-D-Ala-D-Ala) <=> MurAc(oyl-L-Ala-D-gamma-Glu-L-Lys-D-Ala-D-Ala)-diphospho-undecaprenol. UDPMurNAc(oyl-L-Ala-D-gamma-Glu-L-Lys-D-Ala-D-Ala) + di-trans,poly-cis-Undecaprenyl phosphate <=> UMP + MurAc(oyl-L-Ala-D-gamma-Glu-L-Lys-D-Ala-D-Ala)-diphospho-undecaprenol (R05629, EC 2.7.8.13). Catalysed by phospho-N-acetylmuramoyl-pentapeptide-transferase: B932_2328.
  MurAc(oyl-L-Ala-D-gamma-Glu-L-Lys-D-Ala-D-Ala)-diphospho-undecaprenol <=> Undecaprenyl-diphospho-N-acetylmuramoyl-(N-acetylglucosamine)-L-alanyl-gamma-D-glutamyl-L-lysyl-D-alanyl-D-alanine. MurAc(oyl-L-Ala-D-gamma-Glu-L-Lys-D-Ala-D-Ala)-diphospho-undecaprenol + UDP-N-acetyl-alpha-D-glucosamine <=> Undecaprenyl-diphospho-N-acetylmuramoyl-(N-acetylglucosamine)-L-alanyl-gamma-D-glutamyl-L-lysyl-D-alanyl-D-alanine + UDP (R05662, EC 2.4.1.227). Catalysed by UDP-N-acetylglucosamine--N-acetylmuramyl-(pentapeptide) pyrophosphoryl-undecaprenol N-acetylglucosamine transferase: B932_2325.
  XTP <=> Xanthosine 5'-phosphate. XTP + H2O <=> Xanthosine 5'-phosphate + Diphosphate (R02720, EC 3.6.1.66). Catalysed by XTP/dITP diphosphohydrolase: B932_0845.
  D-Sorbitol <=> L-Sorbose. D-Sorbitol + FAD <=> FADH2 + L-Sorbose (R02925, EC 1.1.99.21). Catalysed by D-sorbitol/glycerol dehydrogenase (acceptor) large subunit: B932_1321, B932_1532.
  Pantetheine <=> Pantetheine 4'-phosphate. ATP + Pantetheine <=> ADP + Pantetheine 4'-phosphate (R02971, EC 2.7.1.33). Catalysed by type III pantothenate kinase: B932_2441.
  UDP-N-acetylmuramoyl-L-alanine <=> UDP-N-acetylmuramate. ATP + UDP-N-acetylmuramate + L-Alanine <=> ADP + Orthophosphate + UDP-N-acetylmuramoyl-L-alanine (R03193, EC 6.3.2.8). Catalysed by UDP-N-acetylmuramate--alanine ligase: B932_2324.
  4-Trimethylammoniobutanal <=> 4-Trimethylammoniobutanoate. 4-Trimethylammoniobutanal + NAD+ + H2O <=> 4-Trimethylammoniobutanoate + NADH + H+ (R03283, EC 1.2.1.3). Catalysed by aldehyde dehydrogenase (NAD+): B932_1839.
  2',3'-Cyclic AMP <=> 3'-AMP. 2',3'-Cyclic AMP + H2O <=> 3'-AMP (R03537, EC 3.1.4.16). Catalysed by 2',3'-cyclic-nucleotide 2'-phosphodiesterase: B932_2169.
  2',3'-Cyclic UMP <=> 3'-UMP. 2',3'-Cyclic UMP + H2O <=> 3'-UMP (R03538, EC 3.1.4.16). Catalysed by 2',3'-cyclic-nucleotide 2'-phosphodiesterase: B932_2169.
  Cyanate <=> Carbamate. Cyanate + H+ + HCO3- <=> CO2 + Carbamate (R03546, EC 4.2.1.104). Catalysed by cyanate lyase: B932_3754.
  Carbamate <=> Carbamoyl phosphate. ATP + Carbamate <=> ADP + Carbamoyl phosphate (R01395, EC 6.3.5.5). Catalysed by carbamoyl-phosphate synthase large subunit: B932_2066; carbamoyl-phosphate synthase small subunit: B932_2067.
  L-Selenocysteine <=> L-Alanine + Hydrogen selenide. L-Selenocysteine + Reduced acceptor <=> Hydrogen selenide + L-Alanine + Acceptor (R03599, EC 4.4.1.16). Catalysed by cysteine desulfurase / selenocysteine lyase: B932_2425.
  Phylloquinone <=> Phylloquinol. Phylloquinone + NADH + H+ <=> Phylloquinol + NAD+ (R03816, EC 1.6.5.2). Catalysed by NAD(P)H dehydrogenase (quinone): B932_2223, B932_2235, B932_2828, B932_3263; NAD(P)H dehydrogenase (quinone): B932_2618, B932_3587.
  Glutaminyl-tRNA <=> L-Glutamyl-tRNA(Gln). Glutaminyl-tRNA + L-Glutamate + Orthophosphate + ADP <=> L-Glutamyl-tRNA(Gln) + L-Glutamine + ATP + H2O (R03905, EC 6.3.5.7). Catalysed by aspartyl-tRNA(Asn)/glutamyl-tRNA(Gln) amidotransferase subunit A: B932_2659; aspartyl-tRNA(Asn)/glutamyl-tRNA(Gln) amidotransferase subunit B: B932_2658; aspartyl-tRNA(Asn)/glutamyl-tRNA(Gln) amidotransferase subunit C: B932_2660.
  2',3'-Cyclic CMP <=> 3'-CMP. 2',3'-Cyclic CMP + H2O <=> 3'-CMP (R03929, EC 3.1.4.16). Catalysed by 2',3'-cyclic-nucleotide 2'-phosphodiesterase: B932_2169.
  Globoside <=> alpha-D-Galactosyl-(1->4)-beta-D-galactosyl-(1->4)-beta-D-glucosyl-(1<->1)-ceramide. alpha-D-Galactosyl-(1->4)-beta-D-galactosyl-(1->4)-beta-D-glucosyl-(1<->1)-ceramide + N-Acetyl-D-galactosamine <=> Globoside + H2O (R04184, EC 3.2.1.52). Catalysed by hexosaminidase: B932_0612.
  O-1-Alk-1-enyl-2-acyl-sn-glycero-3-phosphoethanolamine <=> 1-Alkenyl-2-acylglycerol. O-1-Alk-1-enyl-2-acyl-sn-glycero-3-phosphoethanolamine + H2O <=> 1-Alkenyl-2-acylglycerol + Ethanolamine phosphate (R07381, EC 3.1.4.3). Catalysed by phospholipase C: B932_2815, B932_2851, B932_2854.
  N-Acetyl-D-galactosaminyl-(N-acetylneuraminyl)-D-galactosyl-D-glucosylceramide <=> GM3. N-Acetyl-D-galactosaminyl-(N-acetylneuraminyl)-D-galactosyl-D-glucosylceramide + H2O <=> GM3 + N-Acetyl-D-galactosamine (R04586, EC 3.2.1.52). Catalysed by hexosaminidase: B932_0612.
  5-Hydroxyindoleacetaldehyde <=> 5-Hydroxyindoleacetate. 5-Hydroxyindoleacetaldehyde + NAD+ + H2O <=> 5-Hydroxyindoleacetate + H+ + NADH (R04903, EC 1.2.1.3). Catalysed by aldehyde dehydrogenase (NAD+): B932_1839.
  5-Hydroxykynurenamine <=> 5-Hydroxykynurenine. 5-Hydroxykynurenamine + CO2 <=> 5-Hydroxykynurenine (R04909, EC 4.1.1.28). Catalysed by aromatic-L-amino-acid/L-tryptophan decarboxylase: B932_2473.
  L-Selenocystathionine <=> Selenohomocysteine. L-Selenocystathionine + H2O <=> Selenohomocysteine + Ammonia + Pyruvate (R04941, EC 4.4.1.13). Catalysed by cysteine-S-conjugate beta-lyase: B932_2457; cysteine-S-conjugate beta-lyase: B932_1133.
  Selenohomocysteine <=> L-Selenomethionine. Selenohomocysteine + 5-Methyltetrahydropteroyltri-L-glutamate <=> L-Selenomethionine + Tetrahydropteroyltri-L-glutamate (R09365, EC 2.1.1.13). Catalysed by 5-methyltetrahydrofolate--homocysteine methyltransferase: B932_3422.
  L-Selenomethionine <=> Selenomethionyl-tRNA(Met). ATP + L-Selenomethionine + tRNA(Met) <=> AMP + Diphosphate + Selenomethionyl-tRNA(Met) (R04773, EC 6.1.1.10). Catalysed by methionyl-tRNA synthetase: B932_2513.
  GA2 <=> Lactosylceramide. GA2 + H2O <=> Lactosylceramide + N-Acetyl-D-galactosamine (R03492, EC 3.2.1.52). Catalysed by hexosaminidase: B932_0612.
  2',3'-Cyclic GMP <=> Guanosine 3'-phosphate. 2',3'-Cyclic GMP + H2O <=> Guanosine 3'-phosphate (R05135, EC 3.1.4.16). Catalysed by 2',3'-cyclic-nucleotide 2'-phosphodiesterase: B932_2169.
  trans-3-Chloroacrylic acid <=> trans-3-Chloroallyl aldehyde. trans-3-Chloroallyl aldehyde + H2O <=> trans-3-Chloroacrylic acid + 2 H+ (R05237, EC 1.2.1.3). Catalysed by aldehyde dehydrogenase (NAD+): B932_1839.
  trans-3-Chloroallyl aldehyde <=> trans-3-Chloro-2-propene-1-ol. trans-3-Chloro-2-propene-1-ol + NAD+ <=> trans-3-Chloroallyl aldehyde + NADH + H+ (R05233, EC 1.1.1.1). Catalysed by S-(hydroxymethyl)glutathione dehydrogenase / alcohol dehydrogenase: B932_3501, B932_3575; alcohol dehydrogenase, propanol-preferring: B932_2071, B932_2072.
  cis-3-Chloroacrylic acid <=> cis-3-Chloroallyl aldehyde. cis-3-Chloroallyl aldehyde + H2O <=> cis-3-Chloroacrylic acid + 2 H+ (R05238, EC 1.2.1.3). Catalysed by aldehyde dehydrogenase (NAD+): B932_1839.
  cis-3-Chloroallyl aldehyde <=> cis-3-Chloro-2-propene-1-ol. cis-3-Chloro-2-propene-1-ol + NAD+ <=> cis-3-Chloroallyl aldehyde + NADH + H+ (R05234, EC 1.1.1.1). Catalysed by S-(hydroxymethyl)glutathione dehydrogenase / alcohol dehydrogenase: B932_3501, B932_3575; alcohol dehydrogenase, propanol-preferring: B932_2071, B932_2072.
  Chloroacetic acid <=> Chloroacetaldehyde. Chloroacetaldehyde + NAD+ + H2O <=> Chloroacetic acid + NADH + H+ (R05286, EC 1.2.1.3). Catalysed by aldehyde dehydrogenase (NAD+): B932_1839.
  Chloroacetic acid <=> Glycolate. Chloroacetic acid + H2O <=> Glycolate + Hydrochloric acid (R05287, EC 3.8.1.2). Catalysed by 2-haloacid dehalogenase: B932_1836.
  cis-2-Chloro-4-carboxymethylenebut-2-en-1,4-olide <=> 2-Chloromaleylacetate. cis-2-Chloro-4-carboxymethylenebut-2-en-1,4-olide + H2O <=> 2-Chloromaleylacetate (R05511, EC 3.1.1.45). Catalysed by carboxymethylenebutenolidase: B932_0082, B932_1328.
  1-Carboxybiuret <=> Urea-1,3-dicarboxylate. 1-Carboxybiuret + H2O <=> Urea-1,3-dicarboxylate + Ammonia (R12333, EC 3.5.1.131). Catalysed by 1-carboxybiuret hydrolase: B932_0815.
  Cobalt-precorrin 3 <=> Cobalt-precorrin 4. Cobalt-precorrin 3 + S-Adenosyl-L-methionine <=> Cobalt-precorrin 4 + S-Adenosyl-L-homocysteine (R05809, EC 2.1.1.131). Catalysed by precorrin-3B C17-methyltransferase / cobalt-factor III methyltransferase: B932_2910.
  L-Allothreonine <=> Glycine. L-Allothreonine <=> Glycine + Acetaldehyde (R06171, EC 4.1.2.48). Catalysed by threonine aldolase: B932_1394.
  (R,R)-Tartaric acid <=> 2-Hydroxy-3-oxosuccinate. (R,R)-Tartaric acid + NAD+ <=> 2-Hydroxy-3-oxosuccinate + NADH + H+ (R06180, EC 1.1.1.93). Catalysed by tartrate dehydrogenase/decarboxylase / D-malate dehydrogenase: B932_1841.
  D-Sorbitol <=> L-Sorbose. D-Sorbitol + NADP+ <=> L-Sorbose + NADPH + H+ (R07346, EC 1.1.1.289). Catalysed by sorbose reductase: B932_1684.
  4-Fluoromuconolactone <=> 2-Maleylacetate. 4-Fluoromuconolactone + H2O <=> 2-Maleylacetate + Hydrofluoric acid (R08121, EC 3.1.1.45). Catalysed by carboxymethylenebutenolidase: B932_0082, B932_1328.
  Ethanol <=> Acetaldehyde. Ethanol + Ubiquinone <=> Acetaldehyde + Ubiquinol (R09479, EC 1.1.5.5). Catalysed by alcohol dehydrogenase (quinone), dehydrogenase subunit: B932_1062; alcohol dehydrogenase (quinone), cytochrome c subunit: B932_0901, B932_1063.
  L-Allothreonine <=> L-2-Amino-3-oxobutanoic acid. L-Allothreonine + NADP+ <=> L-2-Amino-3-oxobutanoic acid + NADPH + H+ (R10851, EC 1.1.1.381). Catalysed by 3-hydroxy acid dehydrogenase / malonic semialdehyde reductase: B932_1715.
  (S)-2-Aminobutanoate <=> 2-Oxobutanoate. (S)-2-Aminobutanoate + 2-Oxoglutarate <=> 2-Oxobutanoate + L-Glutamate (R10991, EC 2.6.1.42). Catalysed by branched-chain amino acid aminotransferase: B932_1920.
  (S)-2-Aminobutanoate <=> gamma-L-Glutamyl-L-2-aminobutyrate. ATP + L-Glutamate + (S)-2-Aminobutanoate <=> ADP + Orthophosphate + gamma-L-Glutamyl-L-2-aminobutyrate (R10993, EC 6.3.2.2). Catalysed by glutamate---cysteine ligase: B932_0004.
  gamma-L-Glutamyl-L-2-aminobutyrate <=> Ophthalmate. ATP + gamma-L-Glutamyl-L-2-aminobutyrate + Glycine <=> ADP + Orthophosphate + Ophthalmate (R10994, EC 6.3.2.3). Catalysed by glutathione synthase: B932_0131.
  Isomaltose <=> D-Glucose. Isomaltose + H2O <=> alpha-D-Glucose + D-Glucose (R01718, EC 3.2.1.10). Catalysed by oligo-1,6-glucosidase: B932_0827.
  Oxamate <=> Oxalate. Oxamate + H2O <=> Oxalate + Ammonia (R11617, EC 3.5.1.126). Catalysed by oxamate amidohydrolase: B932_0814.
  H. pylori KDO2-lipid IVA <=> Stearoyl-KDO2-lipid IVA. Octadecanoyl-[acyl-carrier protein] + H. pylori KDO2-lipid IVA <=> Stearoyl-KDO2-lipid IVA + Acyl-carrier protein (R12193, EC 2.3.1.-). Catalysed by Kdo2-lipid IVA lauroyltransferase/acyltransferase: B932_0624, B932_3541.
  Acyl-[acyl-carrier protein] <=> Acyl phosphate. Acyl-[acyl-carrier protein] + Orthophosphate <=> Acyl phosphate + Acyl-carrier protein (R12240, EC 2.3.1.274). Catalysed by phosphate acyltransferase: B932_2405.
  Acyl-[acyl-carrier protein] + Malonyl-[acyl-carrier protein] <=> 3-Oxoacyl-[acyl-carrier protein] + CO2 + Acyl-carrier protein (R02768, EC 2.3.1.179). Catalysed by 3-oxoacyl-[acyl-carrier-protein] synthase II: B932_3477.

## Other genes on the map
  B932_2811: ubiquinol-cytochrome C reductase iron-sulfur subunit [K00411; EC 7.1.1.8]
  B932_2810: ubiquinol-cytochrome c reductase cytochrome b subunit [K00412]
  B932_2809: ubiquinol-cytochrome c reductase cytochrome c1 subunit [K00413]
  B932_1802: divalent cation transporting ATPase [K01535; EC 7.1.2.1]
  B932_1004: F-type H+-transporting ATPase subunit a [K02108]
  B932_0799: ATP synthase F0F1 subunit alpha [K02111; EC 7.1.2.2, 7.2.2.1]
  B932_0797: F0F1 ATP synthase subunit beta [K02112; EC 7.1.2.2, 7.2.2.1]
  B932_0800: F-type H+-transporting ATPase subunit delta [K02113]
  B932_0796: F-type H+-transporting ATPase subunit epsilon [K02114]
  B932_0798: F-type H+-transporting ATPase subunit gamma [K02115]
  B932_1005: F-type H+-transporting ATPase subunit c [K02128]
  B932_0128: hypothetical protein [K02274; EC 7.1.1.9]
  B932_0067: cytochrome o ubiquinol oxidase subunit III [K02299]
  B932_0066: cytochrome o ubiquinol oxidase subunit IV [K02300]
  B932_0826: glucosamine-6-phosphate isomerase [K02564; EC 3.5.99.6]
  B932_0018: lipopolysaccharide heptosyltransferase [K02849; EC 2.4.99.25]
  B932_2331: transpeptidase FtsI [K03587; EC 3.4.16.4]
  B932_0358: NADH dehydrogenase type II [K03885; EC 1.6.5.9]
  B932_2797: NADH dehydrogenase [K03885; EC 1.6.5.9]
  B932_0841: penicillin-binding protein 1 [K05366; EC 2.4.99.28, 3.4.16.4]
  B932_0179: cell elongation specific D,D-transpeptidase [K05515; EC 3.4.16.4]
  B932_2510: D-alanyl-D-alanine carboxypeptidase [K07258; EC 3.4.16.4]
  B932_2266: phytoene desaturase [K10210; EC 1.14.99.44]
  B932_1521: isomerase [K18479; EC 5.3.1.31]

## Modules complete in this genome
  Valine/isoleucine biosynthesis, pyruvate => valine / 2-oxobutanoate => isoleucine (M00019)
  Serine biosynthesis, glycerate-3P => serine (M00020)
  Cysteine biosynthesis, serine => cysteine (M00021)
  Shikimate pathway, phosphoenolpyruvate + erythrose-4P => chorismate (M00022)
  Tryptophan biosynthesis, chorismate => tryptophan (M00023)
  Histidine biosynthesis, PRPP => histidine (M00026)
  Ornithine biosynthesis, glutamate => ornithine (M00028)
  Pyrimidine degradation, uracil => beta-alanine, thymine => 3-aminoisobutanoate (M00046)
  De novo purine biosynthesis, PRPP + glutamine => IMP (M00048)
  Adenine ribonucleotide biosynthesis, IMP => ADP,ATP (M00049)
  Guanine ribonucleotide biosynthesis, IMP => GDP,GTP (M00050)
  Pyrimidine ribonucleotide biosynthesis, UMP => UDP/UTP,CDP/CTP (M00052)
  Polyamine biosynthesis, arginine => ornithine => putrescine (M00134)
  Deoxyribonucleotide biosynthesis, ADP/GDP/CDP/UDP => dATP/dGTP/dCTP/dUTP (M00053)
  NADH:quinone oxidoreductase, prokaryotes (M00144)
  Citrate cycle, first carbon oxidation, oxaloacetate => 2-oxoglutarate (M00010)
  Glycolysis, core module involving three-carbon compounds (M00002)
  Pentose phosphate pathway (Pentose phosphate cycle) (M00004)
  PRPP biosynthesis, ribose-5P => PRPP (M00005)
  Pentose phosphate pathway, oxidative phase, glucose-6P => ribulose-5P (M00006)
  NAD biosynthesis, aspartate => quinolinate => NAD (M00115)
  Glutathione biosynthesis, glutamate => glutathione (M00118)
  Pentose phosphate pathway, non-oxidative phase, fructose-6P => ribose-5P (M00007)
  Entner-Doudoroff pathway, glucose-6P => glyceraldehyde-3P + pyruvate (M00008)
  Proline biosynthesis, glutamate => proline (M00015)
  Lysine biosynthesis, succinyl-DAP pathway, aspartate => lysine (M00016)
  Threonine biosynthesis, aspartate => homoserine => threonine (M00018)
  Coenzyme A biosynthesis, pantothenate => CoA (M00120)
  Cobalamin biosynthesis, cobyrinate a,c-diamide => cobalamin (M00122)
  Biotin biosynthesis, pimeloyl-ACP/CoA => biotin (M00123)
  Assimilatory sulfate reduction, sulfate => H2S (M00176)
  Cytochrome bc1 complex respiratory unit (M00151)
  UDP-Glc biosynthesis, Glc => UDP-Glc (M00549)
  Glycine cleavage system (M00621)
  Cytochrome o ubiquinol oxidase (M00417)
  Isoleucine biosynthesis, threonine => 2-oxobutanoate => isoleucine (M00570)
  Pimeloyl-ACP biosynthesis, BioC-BioH pathway, malonyl-ACP => pimeloyl-ACP (M00572)
  Leucine biosynthesis, 2-oxoisovalerate => 2-oxoisocaproate (M00432)
  Fatty acid biosynthesis, elongation (M00083)
  Pyruvate oxidation, pyruvate => acetyl-CoA (M00307)
  Phosphatidylcholine (PC) biosynthesis, PE => PC (M00091)
  Phosphatidylethanolamine (PE) biosynthesis, PA => PS => PE (M00093)
  Arginine biosynthesis, ornithine => arginine (M00844)
  dTDP-L-Rha biosynthesis, Glc-1P => dTDP-L-Rha (M00793)
  Lipoic acid biosynthesis, plants and bacteria, octanoyl-ACP => dihydrolipoyl-E2/H (M00881)
  Pyrimidine deoxyribonucleotide biosynthesis, UDP => dTTP (M00938)
  Proline degradation, proline => glutamate (M00970)
  UDP-GlcNAc biosynthesis, prokaryotes, Fru-6P => UDP-GlcNAc (M00909)
  UDP-MurNAc biosynthesis, Fru-6P => UDP-MurNAc (M00995)
  PreQ1 biosynthesis, GTP => 7-Aminomethyl-7-deazaguanine (M00988)
  UDP-GlcA/GalA biosynthesis, UDP-Glc => UDP-GlcA => UDP-GalA (M00999)
  GDP-Man biosynthesis, Fru-6P => GDP-Man (M01000)
